Transport, extracellular in Carboxydothermus hydrogenoformans Z-2901
Subsystem of KBase model GCF_000012865.1, a genome-scale metabolic model of Carboxydothermus hydrogenoformans Z-2901. It holds 3 reactions and 2 genes.
The model file names no subsystems; reactions are grouped by the subsystem or pathway that their identifiers have in BiGG, VMH, KEGG or MetaCyc, so a group may be only a fragment of its pathway.

reaction | equation | compartment | EC | gene rule | PMID
rxn05221_c0: Na+/Proline-L symporter | L-Proline [extracellular space] + Na+ [extracellular space] <=> L-Proline [cytosol] + Na+ [cytosol] | several | - | CHY_RS00545 | -
rxn05602_c0: L-lactate reversible transport via proton symport | H+ [extracellular space] + L-Lactate [extracellular space] <=> H+ [cytosol] + L-Lactate [cytosol] | several | - | CHY_RS01940 | -
rxn05514_c0: calcium transport in/out via proton antiporter | Ca2+ [extracellular space] + H+ [cytosol] => Ca2+ [cytosol] + H+ [extracellular space] | several | 2.A.19.-.- | - | -

Genes: CHY_RS00545, CHY_RS01940